PlantCoreMetabolism v2.0.0 (corihart/Thesis_code): Reactions with no subsystem (part 1 of 2)
Organism: an organism or community that the file does not name
427 reactions.

1. H2O_xc
   H2O [peroxisome] ⇌ H2O [cytoplasm]

2. L-ASCORBATE-PEROXIDASE-RXN:L-ascorbate peroxidase, EC 1.11.1.11
   L-Ascorbate + HYDROGEN-PEROXIDE → L-DEHYDRO-ASCORBATE + 2 H2O  (mitochondrion)

3. Starch_biomass
   STARCH [plastid] → Starch [biomass]

4. AraCoreBiomass
   0.771152 FattyAcid + 0.140571 sSUCROSE + 0.29439 pGLU + 0.206566 pTHR + 0.165404 pTYR + 0.0787758 pHIS + 0.248709 pARG + 0.352527 Glycerol + 0.317162 sGLU + 0.364526 pSER + 0.00569181 sFUM + 0.45611 pALA + 0.206566 pGLY + 0.237379 pPHE + 0.348854 sGLN + 0.58 Mg + 5.24035 Cellulose + 0.312042 pVAL + 0.244231 pASN + 0.108684 pMET + 0.256442 pLYS + 0.066457 sSUC + 1.8 K + 0.455158 sALA + 0.429659 sMAL + 1.13494 Xylan + 0.263721 sCIT + 0.88 Ca + 0.29439 pGLN + 0.737378 Starch + 0.0963597 sGABA + 0.0936481 sASP + 0.359404 pLEU + 0.244231 pASP + 0.164931 pILE →  (biomass)

5. H_pc
   H+ [plastid] ⇌ H+ [cytoplasm]

6. H_mc
   H+ [cytoplasm] → H+ [mitochondrion]

7. 2-METHYL-3-HYDROXY-BUTYRYL-COA_mc
   2-METHYL-3-HYDROXY-BUTYRYL-COA (2_METHYL_3_HYDROXY_BUTYRYL_COA_m) ⇌ 2-METHYL-3-HYDROXY-BUTYRYL-COA (2_METHYL_3_HYDROXY_BUTYRYL_COA_c)  (mitochondrion)

8. 2-METHYL-3-HYDROXY-BUTYRYL-COA_xc
   2-METHYL-3-HYDROXY-BUTYRYL-COA (2_METHYL_3_HYDROXY_BUTYRYL_COA_x) ⇌ 2-METHYL-3-HYDROXY-BUTYRYL-COA (2_METHYL_3_HYDROXY_BUTYRYL_COA_c)  (mitochondrion)

9. 5_METHYL_THF_pc
   5-METHYL-THF [plastid] ⇌ 5-METHYL-THF [cytoplasm]

10. WATER_vc
   H2O [vacuole] ⇌ H2O [cytoplasm]

11. RXN-9652:3-oxoacyl-[acyl-carrier protein] synthase, EC 2.3.1.41
   H+ + Decanoyl_ACPs + MALONYL-COA → CARBON-DIOXIDE + 3 oxo dodecanoyl ACPs + CO-A  (plastid)

12. CO2_pc
   CARBON-DIOXIDE [plastid] ⇌ CARBON-DIOXIDE [cytoplasm]

13. CO2_xc
   CARBON-DIOXIDE [peroxisome] ⇌ CARBON-DIOXIDE [cytoplasm]

14. CO2_ec
   CARBON-DIOXIDE [extracellular] ⇌ CARBON-DIOXIDE [cytoplasm]

15. CO2_mc
   CARBON-DIOXIDE [mitochondrion] ⇌ CARBON-DIOXIDE [cytoplasm]

16. RXN-9623:
   3.45 H+ + 0.9 ATP + 0.1 aATP + Fatty-Acids + CO-A → AMP + 0.45 bPPI + 0.55 PPi + Long-Chain-Acyl-CoAs  (plastid)

17. INORGPYROPHOSPHAT-RXN:Inorganic pyrophosphatase, EC 3.6.1.1
   H2O + 0.55 PPi + 0.45 bPPI → 0.55 H+ + 2 Pi  (plastid)

18. plastidic HS diffusion
   H2S [plastid] + 0.15 H+ [cytoplasm] ⇌ 0.15 bHS [cytoplasm] + 0.85 H2S [cytoplasm]

19. Nitrate_ec
   Nitrate [extracellular] + 2 H+ [extracellular] → Nitrate [cytoplasm] + 2 H+ [cytoplasm]

20. NITRATE_PROTON_rev_vc
   H+ [vacuole] + 2 Nitrate [cytoplasm] → 2 Nitrate [vacuole] + H+ [cytoplasm]

21. NITRATE_vc
   Nitrate [vacuole] → Nitrate [cytoplasm]

22. RXN0-2301:NIL, EC 1.3.99.10
   UBIQUINONE [mitochondrion innermembrane interacting with cristal space] + ISOVALERYL-COA [mitochondrion] → UBIQUINOL [mitochondrion innermembrane interacting with cristal space] + 3-METHYL-CROTONYL-COA [mitochondrion]

23. GLT_xc
   L-Glutamate [peroxisome] ⇌ L-Glutamate [cytoplasm]

24. sGLU_biomass
   L-Glutamate [cytoplasm] → sGLU [biomass]

25. PRO_GLU_mc
   L-Proline [mitochondrion] + L-Glutamate [cytoplasm] ⇌ L-Proline [cytoplasm] + L-Glutamate [mitochondrion]

26. L_ASPARTATE_GLU_mc
   L-Glutamate [cytoplasm] + L-ASPARTATE [mitochondrion] ⇌ L-Glutamate [mitochondrion] + L-ASPARTATE [cytoplasm]

27. CYSTEINE-AMINOTRANSFERASE-RXN
   2-KETOGLUTARATE + 0.08 CYS + 0.08 H+ + 0.92 L-Cysteine ⇌ 3-MERCAPTO-PYRUVATE + L-Glutamate  (mitochondrion)

28. MercaptoPyruvateSulfurtransferase_m
   0.02 H+ + GSH + 3-MERCAPTO-PYRUVATE → 0.05 CPD-11281 + Pyruvate + 0.03 CPD-11281 + 0.92 CPD-11281  (mitochondrion)

29. RXN-13161
   0.03 CPD-11281 + 0.05 CPD-11281 + 0.92 CPD-11281 + OXYGEN-MOLECULE + H2O → GSH + 0.83 Sulfite + 0.17 aSO3 + 1.85 H+  (mitochondrion)

30. PYRUVATE_PROTON_mc
   Pyruvate [mitochondrion] + H+ [mitochondrion] ⇌ H+ [cytoplasm] + Pyruvate [cytoplasm]

31. PYRUVATE_pc
   Pyruvate [plastid] ⇌ Pyruvate [cytoplasm]

32. GLN_GLU_mc
   L-Glutamine [mitochondrion] + L-Glutamate [cytoplasm] ⇌ L-Glutamine [cytoplasm] + L-Glutamate [mitochondrion]

33. Phloem output
   0.0060198 L-ASPARTATE [cytoplasm] + 0.0124356 L-Glutamate [cytoplasm] + 0.732673 sSUCROSE [biomass] + 0.00041867 L-Tryptophan [cytoplasm] + 0.00388119 L-ALPHA-ALANINE [cytoplasm] + 0.00174257 L-Isoleucine [cytoplasm] + 0.00277228 L-Valine [cytoplasm] + 0.0240792 L-Glutamine [cytoplasm] + 0.0693069 beta-D-Glucose [cytoplasm] + 0.00150495 L-Asparagine [cytoplasm] + 0.00041867 L-Cysteine [cytoplasm] + 0.0792079 FRU [cytoplasm] + 0.00041867 L-Histidine [cytoplasm] + 0.000712871 Glycine [cytoplasm] + 0.00205941 L-Leucine [cytoplasm] + 0.00570297 L-Phenylalanine [cytoplasm] + 0.00689109 L-Threonine [cytoplasm] + 0.0039604 L-Serine [cytoplasm] + 0.00229703 4-AMINO-BUTYRATE [cytoplasm] + 0.00041867 L-Tyrosine [cytoplasm] + 0.00041867 L-Arginine [cytoplasm] + 0.00041867 L-Methionine [cytoplasm] + 0.960396 H+ [extracellular] + 0.00041867 L-Proline [cytoplasm] + 0.00221782 L-Lysine [cytoplasm] → 0.960396 H+ [cytoplasm]

34. GLN_GLU_pc
   L-Glutamate [cytoplasm] + L-Glutamine [plastid] ⇌ L-Glutamine [cytoplasm] + L-Glutamate [plastid]

35. sGLN_biomass
   L-Glutamine [cytoplasm] → sGLN [biomass]

36. GLN_PROTON_vc
   H+ [vacuole] + L-Glutamine [cytoplasm] → L-Glutamine [vacuole] + H+ [cytoplasm]

37. GLN_PROTON_rev_vc
   H+ [vacuole] + L-Glutamine [vacuole] → L-Glutamine [cytoplasm] + H+ [cytoplasm]

38. GLT_MAL_pc
   L-Malate [cytoplasm] + L-Glutamate [plastid] ⇌ L-Glutamate [cytoplasm] + L-Malate [plastid]

39. GLT_PROTON_vc
   L-Glutamate [cytoplasm] + H+ [vacuole] → L-Glutamate [vacuole] + H+ [cytoplasm]

40. GLT_PROTON_rev_vc
   L-Glutamate [vacuole] + H+ [vacuole] → L-Glutamate [cytoplasm] + H+ [cytoplasm]

41. OAA_MAL_pc
   L-Malate [cytoplasm] + OXALACETIC_ACID [plastid] ⇌ L-Malate [plastid] + OXALACETIC_ACID [cytoplasm]

42. 2KG_MAL_pc
   L-Malate [cytoplasm] + 2-KETOGLUTARATE [plastid] ⇌ 2-KETOGLUTARATE [cytoplasm] + L-Malate [plastid]

43. 2KG_OAA_mc
   OXALACETIC_ACID [cytoplasm] + 2-KETOGLUTARATE [mitochondrion] ⇌ 2-KETOGLUTARATE [cytoplasm] + OXALACETIC_ACID [mitochondrion]

44. 1.5.1.8-RXN
   NADPH + L-Lysine + H+ + 2-KETOGLUTARATE → Saccharopine + NADP + H2O  (cytoplasm)

45. 1.5.1.9-RXN
   Saccharopine + NAD + H2O → L-Glutamate + NADH + H+ + Allysine  (cytoplasm)

46. 2KG_SUC_mc
   2-KETOGLUTARATE [mitochondrion] + Succinate [cytoplasm] ⇌ Succinate [mitochondrion] + 2-KETOGLUTARATE [cytoplasm]

47. 2KG_ISOCITRATE_mc
   2-KETOGLUTARATE [mitochondrion] + H+ [cytoplasm] + THREO-DS-ISO-CITRATE [cytoplasm] ⇌ H+ [mitochondrion] + THREO-DS-ISO-CITRATE [mitochondrion] + 2-KETOGLUTARATE [cytoplasm]

48. 2KG_CIT_mc
   2-KETOGLUTARATE [mitochondrion] + H+ [cytoplasm] + Citrate [cytoplasm] ⇌ H+ [mitochondrion] + 2-KETOGLUTARATE [cytoplasm] + Citrate [mitochondrion]

49. 2KG_MAL_mc
   L-Malate [cytoplasm] + 2-KETOGLUTARATE [mitochondrion] ⇌ 2-KETOGLUTARATE [cytoplasm] + L-Malate [mitochondrion]

50. 2KG_ACONITATE_mc
   2-KETOGLUTARATE [mitochondrion] + H+ [cytoplasm] + CIS-ACONITATE [cytoplasm] ⇌ H+ [mitochondrion] + 2-KETOGLUTARATE [cytoplasm] + CIS-ACONITATE [mitochondrion]

51. 2_KETOGLUTARATE_xc
   2-KETOGLUTARATE [peroxisome] ⇌ 2-KETOGLUTARATE [cytoplasm]

52. OAA_ACONITATE_mc
   CIS-ACONITATE [cytoplasm] + H+ [cytoplasm] + OXALACETIC_ACID [mitochondrion] ⇌ OXALACETIC_ACID [cytoplasm] + CIS-ACONITATE [mitochondrion] + H+ [mitochondrion]

53. CIT_ACONITATE_mc
   CIS-ACONITATE [cytoplasm] + Citrate [mitochondrion] ⇌ Citrate [cytoplasm] + CIS-ACONITATE [mitochondrion]

54. MAL_ACONITATE_mc
   L-Malate [mitochondrion] + H+ [cytoplasm] + CIS-ACONITATE [cytoplasm] ⇌ L-Malate [cytoplasm] + H+ [mitochondrion] + CIS-ACONITATE [mitochondrion]

55. SUC_ACONITATE_mc
   CIS-ACONITATE [cytoplasm] + H+ [cytoplasm] + Succinate [mitochondrion] ⇌ H+ [mitochondrion] + Succinate [cytoplasm] + CIS-ACONITATE [mitochondrion]

56. ISOCITRATE_ACONITATE_mc
   THREO-DS-ISO-CITRATE [mitochondrion] + CIS-ACONITATE [cytoplasm] ⇌ THREO-DS-ISO-CITRATE [cytoplasm] + CIS-ACONITATE [mitochondrion]

57. OAA_ISOCITRATE_mc
   THREO-DS-ISO-CITRATE [cytoplasm] + H+ [cytoplasm] + OXALACETIC_ACID [mitochondrion] ⇌ OXALACETIC_ACID [cytoplasm] + THREO-DS-ISO-CITRATE [mitochondrion] + H+ [mitochondrion]

58. OAA_Pi_mc
   0.3 aPi [cytoplasm] + OXALACETIC_ACID [mitochondrion] + 0.7 Pi [cytoplasm] ⇌ OXALACETIC_ACID [cytoplasm] + 0.3 H+ [cytoplasm] + Pi [mitochondrion]

59. OAA_CIT_mc
   H+ [cytoplasm] + Citrate [cytoplasm] + OXALACETIC_ACID [mitochondrion] ⇌ H+ [mitochondrion] + Citrate [mitochondrion] + OXALACETIC_ACID [cytoplasm]

60. CIT_ISOCITRATE_mc
   Citrate [mitochondrion] + THREO-DS-ISO-CITRATE [cytoplasm] ⇌ Citrate [cytoplasm] + THREO-DS-ISO-CITRATE [mitochondrion]

61. sCIT_biomass
   Citrate [cytoplasm] → sCIT [biomass]

62. CIT_PROTON_vc
   0.5 H+ [vacuole] + Citrate [cytoplasm] → 0.5 aCIT [vacuole] + 0.5 Citrate [vacuole]

63. MAL CIT reverse vc
   0.5 aCIT [vacuole] + L-Malate [cytoplasm] + 0.5 Citrate [vacuole] + 0.3 H+ [vacuole] → 0.3 aMAL [vacuole] + 0.5 H+ [cytoplasm] + Citrate [cytoplasm] + 0.7 L-Malate [vacuole]

64. CIT_xc
   Citrate [peroxisome] ⇌ Citrate [cytoplasm]

65. MAL_CIT_vc
   Citrate [cytoplasm] + 0.3 aMAL [vacuole] + 0.7 L-Malate [vacuole] + 0.5 H+ [vacuole] → L-Malate [cytoplasm] + 0.5 aCIT [vacuole] + 0.3 H+ [cytoplasm] + 0.5 Citrate [vacuole]

66. CIT_PROTON_rev_vc
   0.5 aCIT [vacuole] + 0.5 Citrate [vacuole] + 2.5 H+ [vacuole] → Citrate [cytoplasm] + 3 H+ [cytoplasm]

67. SUC_CIT_mc
   Citrate [cytoplasm] + H+ [cytoplasm] + Succinate [mitochondrion] ⇌ H+ [mitochondrion] + Succinate [cytoplasm] + Citrate [mitochondrion]

68. MAL_CIT_mc
   Citrate [cytoplasm] + L-Malate [mitochondrion] + H+ [cytoplasm] ⇌ L-Malate [cytoplasm] + H+ [mitochondrion] + Citrate [mitochondrion]

69. MAL_Pi_mc
   L-Malate [mitochondrion] + 0.7 Pi [cytoplasm] + 0.3 aPi [cytoplasm] ⇌ L-Malate [cytoplasm] + 0.3 H+ [cytoplasm] + Pi [mitochondrion]

70. MAL_ISOCITRATE_mc
   H+ [cytoplasm] + THREO-DS-ISO-CITRATE [cytoplasm] + L-Malate [mitochondrion] ⇌ L-Malate [cytoplasm] + H+ [mitochondrion] + THREO-DS-ISO-CITRATE [mitochondrion]

71. sMAL_biomass
   L-Malate [cytoplasm] → sMAL [biomass]

72. MAL_SUC_mc
   L-Malate [mitochondrion] + Succinate [cytoplasm] ⇌ L-Malate [cytoplasm] + Succinate [mitochondrion]

73. OAA_MAL_mc
   L-Malate [cytoplasm] + OXALACETIC_ACID [mitochondrion] ⇌ L-Malate [mitochondrion] + OXALACETIC_ACID [cytoplasm]

74. MAL_SO4_mc
   L-Malate [mitochondrion] + Sulfate [cytoplasm] ⇌ L-Malate [cytoplasm] + Sulfate [mitochondrion]

75. MAL_xc
   L-Malate [peroxisome] ⇌ L-Malate [cytoplasm]

76. MAL_PROTON_vc
   L-Malate [cytoplasm] + 0.3 H+ [vacuole] → 0.3 aMAL [vacuole] + 0.7 L-Malate [vacuole]

77. MAL_PROTON_rev_vc
   0.3 aMAL [vacuole] + 0.7 L-Malate [vacuole] + 1.7 H+ [vacuole] → L-Malate [cytoplasm] + 2 H+ [cytoplasm]

78. SUC_SO4_mc
   Succinate [mitochondrion] + Sulfate [cytoplasm] ⇌ Succinate [cytoplasm] + Sulfate [mitochondrion]

79. OAA_SUC_mc
   Succinate [cytoplasm] + OXALACETIC_ACID [mitochondrion] ⇌ OXALACETIC_ACID [cytoplasm] + Succinate [mitochondrion]

80. OAA_SO4_mc
   Sulfate [cytoplasm] + OXALACETIC_ACID [mitochondrion] ⇌ Sulfate [mitochondrion] + OXALACETIC_ACID [cytoplasm]

81. OAA_xc
   OXALACETIC_ACID [peroxisome] ⇌ OXALACETIC_ACID [cytoplasm]

82. SUC_ISOCITRATE_mc
   H+ [cytoplasm] + THREO-DS-ISO-CITRATE [cytoplasm] + Succinate [mitochondrion] ⇌ H+ [mitochondrion] + THREO-DS-ISO-CITRATE [mitochondrion] + Succinate [cytoplasm]

83. SUC_xc
   Succinate [peroxisome] ⇌ Succinate [cytoplasm]

84. SUC_Pi_mc
   0.3 aPi [cytoplasm] + 0.7 Pi [cytoplasm] + Succinate [mitochondrion] ⇌ 0.3 H+ [cytoplasm] + Pi [mitochondrion] + Succinate [cytoplasm]

85. SUC_FUM_mc
   Fumarate [cytoplasm] + Succinate [mitochondrion] ⇌ Succinate [cytoplasm] + Fumarate [mitochondrion]

86. sSUC_biomass
   Succinate [cytoplasm] → sSUC [biomass]

87. THREO_DS_ISO_CITRATE_xc
   THREO-DS-ISO-CITRATE [peroxisome] ⇌ THREO-DS-ISO-CITRATE [cytoplasm]

88. L_ASPARTATE_xc
   L-ASPARTATE [peroxisome] ⇌ L-ASPARTATE [cytoplasm]

89. sASP_biomass
   L-ASPARTATE [cytoplasm] → sASP [biomass]

90. L_ASPARTATE_pc
   L-ASPARTATE [plastid] ⇌ L-ASPARTATE [cytoplasm]

91. L_ASPARTATE_PROTON_vc
   H+ [vacuole] + L-ASPARTATE [cytoplasm] → L-ASPARTATE [vacuole] + H+ [cytoplasm]

92. L_ASPARTATE_PROTON_rev_vc
   L-ASPARTATE [vacuole] + H+ [vacuole] → L-ASPARTATE [cytoplasm] + H+ [cytoplasm]

93. PRO_PROTON_vc
   L-Proline [cytoplasm] + H+ [vacuole] → L-Proline [vacuole] + H+ [cytoplasm]

94. PRO_PROTON_rev_vc
   L-Proline [vacuole] + H+ [vacuole] → L-Proline [cytoplasm] + H+ [cytoplasm]

95. PRO_mc
   L-Proline [mitochondrion] ⇌ L-Proline [cytoplasm]

96. sPRO_biomass
   L-Proline [cytoplasm] → sPRO [biomass]

97. 2K-ADIPATE_mc
   2K-ADIPATE [mitochondrion] ⇌ 2K-ADIPATE [cytoplasm]

98. MALTODEXGLUCOSID-RXN:NIL, EC 3.2.1.20
   STARCH + H2O → beta-D-Glucose  (plastid)

99. GLC_pc
   beta-D-Glucose [plastid] ⇌ beta-D-Glucose [cytoplasm]

100. MALTODEG-RXN:NIL
   MALTOSE ⇌ Heteroglycans + beta-D-Glucose  (cytoplasm)

101. GLC_PROTON_rev_vc
   beta-D-Glucose [cytoplasm] + H+ [vacuole] → beta-D-Glucose [vacuole] + H+ [cytoplasm]

102. GLC_vc
   beta-D-Glucose [vacuole] → beta-D-Glucose [cytoplasm]

103. RXN0-5184:Phosphorylase, EC 2.4.1.1
   Heteroglycans + 0.3 aPi + 0.7 Pi ⇌ 0.3 H+ + GLC-1-P  (cytoplasm)

104. GLUTARYL-COA-DEHYDROG-RXN
   UBIQUINONE [mitochondrion innermembrane interacting with cristal space] + GLUTARYL-COA [mitochondrion] → GLUTACONYL-COA [mitochondrion] + UBIQUINOL [mitochondrion innermembrane interacting with cristal space]

105. GLUTACONYL_COA_mc
   CO-A [cytoplasm] + GLUTACONYL-COA [mitochondrion] ⇌ GLUTACONYL-COA [cytoplasm] + CO-A [mitochondrion]

106. PROPIONYL-COA_mc
   PROPIONYL-COA [mitochondrion] + CO-A [cytoplasm] ⇌ PROPIONYL-COA [cytoplasm] + CO-A [mitochondrion]

107. 1.2.1.25-RXN
   CO-A + NAD + 2-KETO-ISOVALERATE → ISOBUTYRYL-COA + NADH + CARBON-DIOXIDE  (mitochondrion)

108. ISOBUTYRYL-COA_mc
   ISOBUTYRYL-COA [mitochondrion] ⇌ ISOBUTYRYL-COA [cytoplasm]

109. ISOBUTYRYL-COA_xc
   ISOBUTYRYL-COA [peroxisome] ⇌ ISOBUTYRYL-COA [cytoplasm]

110. RXN-11213
   CO-A + CH3-MALONATE-S-ALD + H2O + NAD → H2CO3 + PROPIONYL-COA + NADH + H+  (mitochondrion)

111. RXN-9958
   CO-A + NAD + MALONATE-S-ALD → ACETYL-COA + CARBON-DIOXIDE + NADH  (mitochondrion)

112. ACETYL-COA-ACETYLTRANSFER-RXN, EC 2.3.1.9
   2 ACETYL-COA ⇌ CO-A + ACETOACETYL-COA  (mitochondrion)

113. ACETOACETATE COA LIGASE RXN
   0.9 ATP + 0.1 aATP + CO-A + 3-KETOBUTYRATE → 0.55 PPi + 0.45 PPI + AMP + ACETOACETYL-COA  (mitochondrion)

114. PROPIONYL-COA_xc
   PROPIONYL-COA [peroxisome] + CO-A [cytoplasm] ⇌ PROPIONYL-COA [cytoplasm] + CO-A [peroxisome]

115. Beta-Oxidation
   7 H2O + 8 CO-A + 0.35 aATP + Palmitate + 7 OXYGEN-MOLECULE + 7 NAD + 0.65 ATP → 0.65 PPi + 0.35 aPPI + 7 NADH + AMP + 7 HYDROGEN-PEROXIDE + 8 ACETYL-COA + 7 H+  (peroxisome)

116. INORGPYROPHOSPHAT-RXN:Inorganic pyrophosphatase, EC 3.6.1.1
   H2O + 0.35 aPPI + 0.65 PPi → 0.75 H+ + 1.4 Pi + 0.6 aPi  (peroxisome)

117. Pi_xc
   0.7 Pi [peroxisome] + 0.3 aPi [peroxisome] + 0.3 H+ [cytoplasm] ⇌ 0.3 aPi [cytoplasm] + 0.7 Pi [cytoplasm] + 0.3 H+ [peroxisome]

118. DHAP_Pi_pc
   DIHYDROXY-ACETONE-PHOSPHATE [plastid] + 0.3 aPi [cytoplasm] + 0.7 Pi [cytoplasm] ⇌ 0.3 H+ [cytoplasm] + DIHYDROXY-ACETONE-PHOSPHATE [cytoplasm] + Pi [plastid]

119. DHAP_3PGA_pc
   DIHYDROXY-ACETONE-PHOSPHATE [plastid] + 3-Phosphoglycerate [cytoplasm] ⇌ 3-Phosphoglycerate [plastid] + DIHYDROXY-ACETONE-PHOSPHATE [cytoplasm]

120. GAP_3PGA_pc
   3-Phosphoglycerate [cytoplasm] + Glyceraldehyde3-phosphate [plastid] ⇌ Glyceraldehyde3-phosphate [cytoplasm] + 3-Phosphoglycerate [plastid]

121. 3PGA_Pi_pc
   3-Phosphoglycerate [plastid] + 0.3 aPi [cytoplasm] + 0.7 Pi [cytoplasm] ⇌ 0.3 H+ [cytoplasm] + Pi [plastid] + 3-Phosphoglycerate [cytoplasm]

122. GAP_Pi_pc
   0.3 aPi [cytoplasm] + Glyceraldehyde3-phosphate [plastid] + 0.7 Pi [cytoplasm] ⇌ Glyceraldehyde3-phosphate [cytoplasm] + 0.3 H+ [cytoplasm] + Pi [plastid]

123. MANNPGUANYLTRANGDP_RXN_c
   0.3 aPi + GDP-MANNOSE + 0.7 Pi → MANNOSE-1P + 0.5 aGDP + 0.8 H+ + 0.5 GDP  (cytoplasm)

124. ATP_ADP_Pi_pc
   0.1 H+ [plastid] + 0.5 ADP [cytoplasm] + 0.1 aATP [plastid] + 0.7 Pi [cytoplasm] + 0.3 aPi [cytoplasm] + 0.9 ATP [plastid] + 0.5 aADP [cytoplasm] ⇌ 0.35 aATP [cytoplasm] + 0.2 aADP [plastid] + 0.45 H+ [cytoplasm] + 0.8 ADP [plastid] + 0.65 ATP [cytoplasm] + Pi [plastid]

125. ADP_pc
   0.2 aADP [plastid] + 0.5 H+ [cytoplasm] + 0.8 ADP [plastid] ⇌ 0.5 ADP [cytoplasm] + 0.2 H+ [plastid] + 0.5 aADP [cytoplasm]

126. ATP_ADP_mc
   0.1 aATP [mitochondrion] + 0.1 H+ [mitochondrion] + 0.5 ADP [cytoplasm] + 0.9 ATP [mitochondrion] + 0.5 aADP [cytoplasm] ⇌ 0.65 ATP [cytoplasm] + 0.15 H+ [cytoplasm] + 0.2 aADP [mitochondrion] + 0.8 ADP [mitochondrion] + 0.35 aATP [cytoplasm]

127. Mitochondrial_ATP_Synthase_m
   0.6 aADP [mitochondrion] + 2.4 ADP [mitochondrion] + 10 H+ [mitochondrial intermembrane space] + 3 Pi [mitochondrion] → 7.3 H+ [mitochondrion] + 0.3 aATP [mitochondrion] + 3 H2O [mitochondrion] + 2.7 ATP [mitochondrion]

128. RXN-11832
   0.31 H+ + 0.1 aATP + CMP + 0.9 ATP → 0.21 CDP + 0.79 CDP + 0.2 aADP + 0.8 ADP  (mitochondrion)

129. ATP_AMP_mc
   0.9 ATP [mitochondrion] + 0.35 H+ [cytoplasm] + 0.1 aATP [mitochondrion] + AMP [cytoplasm] ⇌ 0.65 ATP [cytoplasm] + 0.1 H+ [mitochondrion] + 0.35 aATP [cytoplasm] + AMP [mitochondrion]

130. ATP_pc
   0.1 aATP [plastid] + 0.35 H+ [cytoplasm] + 0.9 ATP [plastid] ⇌ 0.35 aATP [cytoplasm] + 0.65 ATP [cytoplasm] + 0.1 H+ [plastid]

131. PROTONATP_rev_vc
   1.45 H+ [cytoplasm] + H2O [cytoplasm] + 0.35 aATP [cytoplasm] + 0.65 ATP [cytoplasm] → 2 H+ [vacuole] + 0.5 ADP [cytoplasm] + 0.3 aPi [cytoplasm] + 0.7 Pi [cytoplasm] + 0.5 aADP [cytoplasm]

132. Pi_PROTON_mc
   H+ [mitochondrion] + Pi [mitochondrion] ⇌ 0.7 H+ [cytoplasm] + 0.3 aPi [cytoplasm] + 0.7 Pi [cytoplasm]

133. X5P_Pi_pc
   0.3 aPi [cytoplasm] + XYLULOSE-5-PHOSPHATE [plastid] + 0.7 Pi [cytoplasm] ⇌ XYLULOSE-5-PHOSPHATE [cytoplasm] + 0.3 H+ [cytoplasm] + Pi [plastid]

134. PEP_Pi_pc
   PHOSPHO-ENOL-PYRUVATE [plastid] + 0.3 aPi [cytoplasm] + 0.7 Pi [cytoplasm] ⇌ 0.3 H+ [cytoplasm] + Pi [plastid] + PHOSPHO-ENOL-PYRUVATE [cytoplasm]

135. G6P_Pi_pc
   0.3 aPi [cytoplasm] + 0.7 Pi [cytoplasm] + GLC-6-P [plastid] ⇌ GLC-6-P [cytoplasm] + 0.3 H+ [cytoplasm] + Pi [plastid]

136. G6P_R5P_pc
   RIBULOSE-5P [cytoplasm] + GLC-6-P [plastid] ⇌ GLC-6-P [cytoplasm] + RIBULOSE-5P [plastid]

137. G6P_R5P_xc
   RIBULOSE-5P [cytoplasm] + GLC-6-P [peroxisome] ⇌ GLC-6-P [cytoplasm] + RIBULOSE-5P [peroxisome]

138. RXN-12486
   0.3 aPi + 0.7 Pi + GDP-D-GLUCOSE → 0.5 aGDP + 0.8 H+ + 0.5 GDP + GLC-1-P  (cytoplasm)

139. FattyAcid_biomass
   0.65 ATP [cytoplasm] + 0.35 aATP [cytoplasm] + Palmitate [cytoplasm] + H2O [cytoplasm] → FattyAcid [biomass] + AMP [cytoplasm] + 0.65 PPi [cytoplasm] + 0.35 aPPI [cytoplasm]

140. INORGPYROPHOSPHAT-RXN:Inorganic pyrophosphatase, EC 3.6.1.1
   0.65 PPi + H2O + 0.35 aPPI → 0.75 H+ + 0.6 aPi + 1.4 Pi  (cytoplasm)

141. PROTON_PPi_rev_vc
   H2O [cytoplasm] + 0.25 H+ [cytoplasm] + 0.35 aPPI [cytoplasm] + 0.65 PPi [cytoplasm] → H+ [vacuole] + 0.6 aPi [cytoplasm] + 1.4 Pi [cytoplasm]

142. HEXOKINASE-RXN MANNOSE c
   0.35 aATP + MANNOSE + 0.65 ATP → MANNOSE-6P + 0.5 ADP + 0.85 H+ + 0.5 aADP  (cytoplasm)

143. MANNOSE-6-PHOSPHATE-6-REDUCTASE-RXN_c
   MANNOSE-6P + NADPH + 3 H+ → NADP + MANNITOL_1P  (cytoplasm)

144. MANNITOL-1-PHOSPHATASE-RXN_c
   H2O + MANNITOL_1P → D-Mannitol + 1.7 H+ + 0.3 aPi + 0.7 Pi  (cytoplasm)

145. 1.1.1.255-RXN_c
   NAD + D-Mannitol → NADH + H+ + MANNOSE  (cytoplasm)

146. DTMPKI-RXN:Thymidylate kinase, EC 2.7.4.9
   0.65 ATP + 0.35 aATP + 0.66 H+ + dTMP → 0.49 dTDP + 0.5 ADP + 0.51 dTDP + 0.5 aADP  (cytoplasm)

147. DTDPKIN-RXN:NIL, EC 2.7.4.6
   0.49 dTDP + 0.65 ATP + 0.35 aATP + 0.15 H+ + 0.51 dTDP → 0.5 ADP + 0.49 dTTP + 0.5 aADP + 0.51 dTTP  (cytoplasm)

148. Protein_Processing_c
   0.1989 ATP + 0.306 H2O + 0.1071 aATP → 0.153 ADP + 0.1683 H+ + 0.0918 aPi + Protein processing cost + 0.2142 Pi + 0.153 aADP  (cytoplasm)

149. pTHR_biomass
   H2O [cytoplasm] + Protein polymerisation cost [cytoplasm] + Protein processing cost [cytoplasm] + Protein tranlocation cost [cytoplasm] + Charged THR tRNAs [cytoplasm] → THR_tRNAs [cytoplasm] + pTHR [biomass] + 2 H+ [cytoplasm]

150. Biomass_tx
   0.207132 pTYR + 0.145426 pILE + 0.226147 pGLU + 1.8 K + 0.236522 pTHR + 0.167373 pHIS + 0.198098 pPHE + 0.232604 pALA + 0.33684 pSER + 0.00534007 pLEU + 0.58 Mg + 0.341537 pLYS + 0.158572 pVAL + 0.142032 pMET + 0.88 Ca + 0.144716 pASN + 0.132549 pGLN + 0.177173 pARG + 0.385554 pASP + 0.230941 pGLY →  (biomass)

151. pGLU_biomass
   H2O [cytoplasm] + Protein polymerisation cost [cytoplasm] + Protein processing cost [cytoplasm] + Protein tranlocation cost [cytoplasm] + Charged GLT tRNAs [cytoplasm] → 2 H+ [cytoplasm] + pGLU [biomass] + GLT_tRNAs [cytoplasm]

152. pILE_biomass
   Protein polymerisation cost [cytoplasm] + Protein processing cost [cytoplasm] + Protein tranlocation cost [cytoplasm] + Charged ILE tRNAs [cytoplasm] + H2O [cytoplasm] → pILE [biomass] + 2 H+ [cytoplasm] + ILE_tRNAs [cytoplasm]

153. pASP_biomass
   H2O [cytoplasm] + Protein tranlocation cost [cytoplasm] + Protein polymerisation cost [cytoplasm] + Protein processing cost [cytoplasm] + Charged ASP tRNAs [cytoplasm] → ASP_tRNAs [cytoplasm] + 2 H+ [cytoplasm] + pASP [biomass]

154. pMET_biomass
   Charged MET tRNAs [cytoplasm] + Protein polymerisation cost [cytoplasm] + H2O [cytoplasm] + Protein processing cost [cytoplasm] + Protein tranlocation cost [cytoplasm] → pMET [biomass] + 2 H+ [cytoplasm] + MET_tRNAs [cytoplasm]

155. pLYS_biomass
   Protein polymerisation cost [cytoplasm] + H2O [cytoplasm] + Protein processing cost [cytoplasm] + Protein tranlocation cost [cytoplasm] + Charged LYS tRNAs [cytoplasm] → pLYS [biomass] + LYS_tRNAs [cytoplasm] + 2 H+ [cytoplasm]

156. pARG_biomass
   H2O [cytoplasm] + Charged ARG tRNAs [cytoplasm] + Protein polymerisation cost [cytoplasm] + Protein processing cost [cytoplasm] + Protein tranlocation cost [cytoplasm] → 2 H+ [cytoplasm] + ARG_tRNAs [cytoplasm] + pARG [biomass]

157. pGLY_biomass
   H2O [cytoplasm] + Charged GLY tRNAs [cytoplasm] + Protein processing cost [cytoplasm] + Protein polymerisation cost [cytoplasm] + Protein tranlocation cost [cytoplasm] → 2 H+ [cytoplasm] + GLY_tRNAs [cytoplasm] + pGLY [biomass]

158. pSER_biomass
   Protein polymerisation cost [cytoplasm] + Protein tranlocation cost [cytoplasm] + Protein processing cost [cytoplasm] + Charged SER tRNAs [cytoplasm] + H2O [cytoplasm] → pSER [biomass] + SER_tRNAs [cytoplasm] + 2 H+ [cytoplasm]

159. pLEU_biomass
   Protein polymerisation cost [cytoplasm] + H2O [cytoplasm] + Charged LEU tRNAs [cytoplasm] + Protein processing cost [cytoplasm] + Protein tranlocation cost [cytoplasm] → pLEU [biomass] + 2 H+ [cytoplasm] + LEU_tRNAs [cytoplasm]

160. pTRP_biomass
   Protein polymerisation cost [cytoplasm] + H2O [cytoplasm] + Protein processing cost [cytoplasm] + Protein tranlocation cost [cytoplasm] + Charged TRP tRNAs [cytoplasm] → Charged TRP tRNAs [cytoplasm] + 2 H+ [cytoplasm] + pTRP [biomass]

161. pPHE_biomass
   Charged PHE tRNAs [cytoplasm] + H2O [cytoplasm] + Protein polymerisation cost [cytoplasm] + Protein processing cost [cytoplasm] + Protein tranlocation cost [cytoplasm] → 2 H+ [cytoplasm] + pPHE [biomass] + PHE_tRNAs [cytoplasm]

162. pVAL_biomass
   Protein polymerisation cost [cytoplasm] + Charged VAL tRNAs [cytoplasm] + Protein processing cost [cytoplasm] + H2O [cytoplasm] + Protein tranlocation cost [cytoplasm] → 2 H+ [cytoplasm] + pVAL [biomass] + VAL_tRNAs [cytoplasm]

163. pALA_biomass
   Protein processing cost [cytoplasm] + H2O [cytoplasm] + Protein tranlocation cost [cytoplasm] + Protein polymerisation cost [cytoplasm] + Charged ALA tRNAs [cytoplasm] → ALA_tRNAs [cytoplasm] + pALA [biomass] + 2 H+ [cytoplasm]

164. pTYR_biomass
   Protein polymerisation cost [cytoplasm] + Protein tranlocation cost [cytoplasm] + Protein processing cost [cytoplasm] + Charged TYR tRNAs [cytoplasm] + H2O [cytoplasm] → pTYR [biomass] + TYR_tRNAs [cytoplasm] + 2 H+ [cytoplasm]

165. pPRO_biomass
   Protein polymerisation cost [cytoplasm] + H2O [cytoplasm] + Protein processing cost [cytoplasm] + Protein tranlocation cost [cytoplasm] + Charged PRO tRNAs [cytoplasm] → 2 H+ [cytoplasm] + pPRO [biomass] + Charged PRO tRNAs [cytoplasm]

166. pASN_biomass
   Protein polymerisation cost [cytoplasm] + Charged ASN tRNAs [cytoplasm] + Protein processing cost [cytoplasm] + Protein tranlocation cost [cytoplasm] + H2O [cytoplasm] → ASN_tRNAs [cytoplasm] + 2 H+ [cytoplasm] + pASN [biomass]

167. pGLN_biomass
   Protein polymerisation cost [cytoplasm] + H2O [cytoplasm] + Protein processing cost [cytoplasm] + Charged GLN tRNAs [cytoplasm] + Protein tranlocation cost [cytoplasm] → pGLN [biomass] + 2 H+ [cytoplasm] + GLN_tRNAs [cytoplasm]

168. pHIS_biomass
   H2O [cytoplasm] + Charged HIS tRNAs [cytoplasm] + Protein polymerisation cost [cytoplasm] + Protein processing cost [cytoplasm] + Protein tranlocation cost [cytoplasm] → pHIS [biomass] + 2 H+ [cytoplasm] + HIS_tRNAs [cytoplasm]

169. pCYS_biomass
   H2O [cytoplasm] + Protein polymerisation cost [cytoplasm] + Protein processing cost [cytoplasm] + Protein tranlocation cost [cytoplasm] + Charged CYS tRNAs [cytoplasm] → Charged CYS tRNAs [cytoplasm] + 2 H+ [cytoplasm] + pCYS [biomass]

170. PROTON_ATPase_c
   H2O [cytoplasm] + 0.35 aATP [cytoplasm] + 0.45 H+ [cytoplasm] + 0.65 ATP [cytoplasm] → 0.3 aPi [cytoplasm] + 0.5 ADP [cytoplasm] + 0.5 aADP [cytoplasm] + H+ [extracellular] + 0.7 Pi [cytoplasm]

171. AMP_ATP_xc
   0.35 aATP [cytoplasm] + 0.65 ATP [cytoplasm] + AMP [peroxisome] + 0.35 H+ [peroxisome] ⇌ AMP [cytoplasm] + 0.35 H+ [cytoplasm] + 0.65 ATP [peroxisome] + 0.35 aATP [peroxisome]

172. Phytenate Alpha-Beta-Oxidation
   NADPH + 7 OXYGEN-MOLECULE + 2-KETOGLUTARATE + 8 NAD + CPD-14927 + 0.7 aATP + 8 H2O + 7 CO-A + 1.3 ATP → 1.3 PPi + 0.7 aPPI + 6 HYDROGEN-PEROXIDE + ISOBUTYRYL-COA + 8 H+ + 2 CARBON-DIOXIDE + 3 ACETYL-COA + 2 AMP + 3 PROPIONYL-COA + 8 NADH + NADP + Succinate  (peroxisome)

173. Beta-Oxidation
   8 H2O + 0.35 aATP + 8 NAD + STEARIC-ACID + 9 CO-A + 8 OXYGEN-MOLECULE + 0.65 ATP → 9 ACETYL-COA + 8 H+ + 0.35 aPPI + 8 HYDROGEN-PEROXIDE + 8 NADH + AMP + 0.65 PPi  (peroxisome)

174. Beta-Oxidation
   8 H2O + 8 NAD + 9 CO-A + 7 OXYGEN-MOLECULE + 0.35 aATP + 0.65 ATP + OLEATE-CPD → 0.65 PPi + 7 HYDROGEN-PEROXIDE + AMP + 0.35 aPPI + 9 ACETYL-COA + 8 NADH + 8 H+  (peroxisome)

175. Beta-Oxidation
   8 H2O + 9 CO-A + Octadecadienoate + 6 OXYGEN-MOLECULE + 8 NAD + 0.65 ATP + 0.35 aATP → 0.65 PPi + 6 HYDROGEN-PEROXIDE + 9 ACETYL-COA + 0.35 aPPI + 8 NADH + AMP + 8 H+  (peroxisome)

176. Beta-Oxidation
   8 H2O + 9 CO-A + 8 NAD + 0.65 ATP + LINOLENIC_ACID + 0.35 aATP + 5 OXYGEN-MOLECULE → 0.65 PPi + 8 NADH + 0.35 aPPI + 5 HYDROGEN-PEROXIDE + 9 ACETYL-COA + AMP + 8 H+  (peroxisome)